8-amino-7-oxononanoate biosynthesis IV in an organism or community that the file does not name
Subsystem of azospira_genomic (mishakula-group/community_sampling), a genome-scale metabolic model of an organism or community that the file does not name. It holds 37 reactions and 12 genes.
The model file names no subsystems; reactions are grouped by the subsystem or pathway that their identifiers have in BiGG, VMH, KEGG or MetaCyc, so a group may be only a fragment of its pathway.

reaction | equation | compartment | EC | gene rule | PMID
oryzae__3HAD40_1_oryzae_c: (3R)-3-Hydroxybutanoyl-[acyl-carrier-protein] hydro-lyase | (R)-3-Hydroxybutanoyl-[acylarrier protein]0 [oryzae_c] + 0.01 oryzae__3HAD40_1_oryzae_c upper bound [fraction_reaction] => H2O0 [oryzae_c] + But-2-enoyl-[acylarrier protein]0 [oryzae_c] | several | 4.2.1.59, 4.2.1.58, 4.2.1.60, 4.2.1.61 | oryzae_NC_016616_1_2835412_2834942 | -
oryzae_rxn05322_oryzae_c0_oryzae_c: Butyryl-[acyl-carrier protein]:malonyl-CoA C-acyltransferase(decarboxylating, oxoacyl- and enoyl-reducing) | H+0 [oryzae_c] + NADH0 [oryzae_c] + But-2-enoyl-[acylarrier protein]0 [oryzae_c] + 0.01 oryzae_rxn05322_oryzae_c0_oryzae_c lower bound [fraction_reaction] => NAD0 [oryzae_c] + Butyryl-ACP0 [oryzae_c] | several | 2.3.1.86 | oryzae_NC_016616_1_1687961_1689478 or oryzae_NC_016616_1_2188795_2187230 or oryzae_NC_016616_1_2339982_2339209 or oryzae_NC_016616_1_2983166_2981532 or oryzae_NC_016616_1_323658_322048 or oryzae_NC_016616_1_3243059_3243808 or oryzae_NC_016616_1_3448356_3446692 or oryzae_NC_016616_1_638917_637235 | -
oryzae_rxn08386_oryzae_c0_oryzae_c: enoyl-[acyl-carrier-protein] reductase (NADH) (n-C12:1) | H+0 [oryzae_c] + NADH0 [oryzae_c] + trans-3is-5-dodecenoyl-[acylarrier protein]0 [oryzae_c] + 0.01 oryzae_rxn08386_oryzae_c0_oryzae_c upper bound [fraction_reaction] <=> NAD0 [oryzae_c] + cis-dodec-5-enoyl-[acylarrier protein]0 [oryzae_c] + 0.01 oryzae_rxn08386_oryzae_c0_oryzae_c lower bound [fraction_reaction] | several | 1.3.1.9 | oryzae_NC_016616_1_2339982_2339209 or oryzae_NC_016616_1_3243059_3243808 | -
oryzae_rxn08390_oryzae_c0_oryzae_c: enoyl-[acyl-carrier-protein] reductase (NADH) (n-C14:1) | H+0 [oryzae_c] + NADH0 [oryzae_c] + trans-3is-7-myristoleoyl-[acylarrier protein]0 [oryzae_c] + 0.01 oryzae_rxn08390_oryzae_c0_oryzae_c upper bound [fraction_reaction] <=> NAD0 [oryzae_c] + Tetradecenoyl-ACP0 [oryzae_c] + 0.01 oryzae_rxn08390_oryzae_c0_oryzae_c lower bound [fraction_reaction] | several | 1.3.1.9 | oryzae_NC_016616_1_2339982_2339209 or oryzae_NC_016616_1_3243059_3243808 | -
oryzae_rxn08394_oryzae_c0_oryzae_c: enoyl-[acyl-carrier-protein] reductase (NADH) (n-C16:1) | H+0 [oryzae_c] + NADH0 [oryzae_c] + trans-3is-9-palmitoleoyl-[acylarrier protein]0 [oryzae_c] + 0.01 oryzae_rxn08394_oryzae_c0_oryzae_c upper bound [fraction_reaction] <=> NAD0 [oryzae_c] + Hexadecenoyl-ACP0 [oryzae_c] + 0.01 oryzae_rxn08394_oryzae_c0_oryzae_c lower bound [fraction_reaction] | several | 1.3.1.9 | oryzae_NC_016616_1_2339982_2339209 or oryzae_NC_016616_1_3243059_3243808 | -
oryzae_rxn08398_oryzae_c0_oryzae_c: enoyl-[acyl-carrier-protein] reductase (NADH) (n-C18:1) | H+0 [oryzae_c] + NADH0 [oryzae_c] + trans-3is-11-vacceoyl-[acylarrier protein]0 [oryzae_c] + 0.01 oryzae_rxn08398_oryzae_c0_oryzae_c upper bound [fraction_reaction] <=> NAD0 [oryzae_c] + Octadecenoyl-ACP0 [oryzae_c] + 0.01 oryzae_rxn08398_oryzae_c0_oryzae_c lower bound [fraction_reaction] | several | 1.3.1.9 | oryzae_NC_016616_1_2339982_2339209 or oryzae_NC_016616_1_3243059_3243808 | -
oryzae_rxn07981_oryzae_c0_oryzae_c: 3-hydroxyacyl-[acyl-carrier-protein] dehydratase (n-C4:0) | (R)-3-Hydroxyacyl-[acylarrier protein]0 [oryzae_c] + 0.01 oryzae_rxn07981_oryzae_c0_oryzae_c upper bound [fraction_reaction] <=> H2O0 [oryzae_c] + But-2-enoyl-[acylarrier protein]0 [oryzae_c] + 0.01 oryzae_rxn07981_oryzae_c0_oryzae_c lower bound [fraction_reaction] | several | 4.2.1.59, 4.2.1.58, 4.2.1.60, 4.2.1.61 | oryzae_NC_016616_1_2835412_2834942 | -
oryzae__3HAD60_oryzae_c: (3R)-3-Hydroxybutanoyl-[acyl-carrier-protein] hydro-lyase | D-3-Hydroxyhexanoyl-[acp]0 [oryzae_c] + 0.01 oryzae__3HAD60_oryzae_c upper bound [fraction_reaction] <=> H2O0 [oryzae_c] + (2E)-Hexenoyl-[acp]0 [oryzae_c] + 0.01 oryzae__3HAD60_oryzae_c lower bound [fraction_reaction] | several | 2.3.1.86 | oryzae_NC_016616_1_1687961_1689478 or oryzae_NC_016616_1_2188795_2187230 or oryzae_NC_016616_1_2835412_2834942 or oryzae_NC_016616_1_2983166_2981532 or oryzae_NC_016616_1_323658_322048 or oryzae_NC_016616_1_3448356_3446692 or oryzae_NC_016616_1_638917_637235 | -
oryzae__3HAD160_oryzae_c: (3R)-3-Hydroxypalmitoyl-[acyl-carrier-protein] hydro-lyase | R-3-hydroxypalmitoyl-acylarrierprotein-0 [oryzae_c] + 0.01 oryzae__3HAD160_oryzae_c upper bound [fraction_reaction] <=> H2O0 [oryzae_c] + (2E)-Hexadecenoyl-[acp]0 [oryzae_c] + 0.01 oryzae__3HAD160_oryzae_c lower bound [fraction_reaction] | several | 2.3.1.86 | oryzae_NC_016616_1_1687961_1689478 or oryzae_NC_016616_1_2188795_2187230 or oryzae_NC_016616_1_2835412_2834942 or oryzae_NC_016616_1_2983166_2981532 or oryzae_NC_016616_1_323658_322048 or oryzae_NC_016616_1_3448356_3446692 or oryzae_NC_016616_1_638917_637235 | -
oryzae__3HAD100_oryzae_c: (3R)-3-Hydroxybutanoyl-[acyl-carrier-protein] hydro-lyase | (R)-3-Hydroxydecanoyl-[acylarrier protein]0 [oryzae_c] + 0.01 oryzae__3HAD100_oryzae_c upper bound [fraction_reaction] <=> H2O0 [oryzae_c] + (2E)-Decenoyl-[acp]0 [oryzae_c] + 0.01 oryzae__3HAD100_oryzae_c lower bound [fraction_reaction] | several | 2.3.1.86 | oryzae_NC_016616_1_1687961_1689478 or oryzae_NC_016616_1_2188795_2187230 or oryzae_NC_016616_1_2835412_2834942 or oryzae_NC_016616_1_2983166_2981532 or oryzae_NC_016616_1_323658_322048 or oryzae_NC_016616_1_3448356_3446692 or oryzae_NC_016616_1_638917_637235 | -
oryzae__3HAD140_oryzae_c: (3R)-3-Hydroxypalmitoyl-[acyl-carrier-protein] hydro-lyase | (R)-3-Hydroxytetradecanoyl-[acylarrier-protein]0 [oryzae_c] + 0.01 oryzae__3HAD140_oryzae_c upper bound [fraction_reaction] <=> H2O0 [oryzae_c] + (2E)-Tetradecenoyl-[acp]0 [oryzae_c] + 0.01 oryzae__3HAD140_oryzae_c lower bound [fraction_reaction] | several | 2.3.1.86 | oryzae_NC_016616_1_1687961_1689478 or oryzae_NC_016616_1_2188795_2187230 or oryzae_NC_016616_1_2835412_2834942 or oryzae_NC_016616_1_2983166_2981532 or oryzae_NC_016616_1_323658_322048 or oryzae_NC_016616_1_3448356_3446692 or oryzae_NC_016616_1_638917_637235 | -
oryzae_rxn06698_oryzae_c0_oryzae_c: (3R)-3-Hydroxypalmitoyl-[acyl-carrier protein] hydro-lyase | R-3-hydroxypalmitoyl-acylarrierprotein-0 [oryzae_c] + 0.01 oryzae_rxn06698_oryzae_c0_oryzae_c upper bound [fraction_reaction] <=> H2O0 [oryzae_c] + 2-Hexadecenoyl-[acylarrier protein]0 [oryzae_c] + 0.01 oryzae_rxn06698_oryzae_c0_oryzae_c lower bound [fraction_reaction] | several | 4.2.1.59, 4.2.1.58, 4.2.1.60, 4.2.1.61 | oryzae_NC_016616_1_2835412_2834942 | -
oryzae_rxn05323_oryzae_c0_oryzae_c: Tetradecanoyl-[acyl-carrier protein]:malonyl-CoA C-acyltransferase(decarboxylating, oxoacyl- and enoyl-reducing) | H+0 [oryzae_c] + NADH0 [oryzae_c] + (2E)-Tetradecenoyl-[acp]0 [oryzae_c] + 0.01 oryzae_rxn05323_oryzae_c0_oryzae_c lower bound [fraction_reaction] => NAD0 [oryzae_c] + Myristoyl-ACP0 [oryzae_c] | several | 2.3.1.86 | oryzae_NC_016616_1_1687961_1689478 or oryzae_NC_016616_1_2188795_2187230 or oryzae_NC_016616_1_2339982_2339209 or oryzae_NC_016616_1_2983166_2981532 or oryzae_NC_016616_1_323658_322048 or oryzae_NC_016616_1_3243059_3243808 or oryzae_NC_016616_1_3448356_3446692 or oryzae_NC_016616_1_638917_637235 | -
oryzae_rxn05327_oryzae_c0_oryzae_c: Decanoyl-[acyl-carrier protein]:malonyl-CoA C-acyltransferase(decarboxylating, oxoacyl- and enoyl-reducing) | H+0 [oryzae_c] + NADH0 [oryzae_c] + (2E)-Decenoyl-[acp]0 [oryzae_c] + 0.01 oryzae_rxn05327_oryzae_c0_oryzae_c lower bound [fraction_reaction] => NAD0 [oryzae_c] + Decanoyl-ACP0 [oryzae_c] | several | 2.3.1.86 | oryzae_NC_016616_1_1687961_1689478 or oryzae_NC_016616_1_2188795_2187230 or oryzae_NC_016616_1_2339982_2339209 or oryzae_NC_016616_1_2983166_2981532 or oryzae_NC_016616_1_323658_322048 or oryzae_NC_016616_1_3243059_3243808 or oryzae_NC_016616_1_3448356_3446692 or oryzae_NC_016616_1_638917_637235 | -
oryzae_rxn08392_oryzae_c0_oryzae_c: trans hexadecenoyl-[acp] reductase | H+0 [oryzae_c] + NADH0 [oryzae_c] + (2E)-Hexadecenoyl-[acp]0 [oryzae_c] + 0.01 oryzae_rxn08392_oryzae_c0_oryzae_c upper bound [fraction_reaction] => NAD0 [oryzae_c] + Palmitoyl-ACP0 [oryzae_c] | several | 1.3.1.9 | oryzae_NC_016616_1_2339982_2339209 or oryzae_NC_016616_1_3243059_3243808 | -
oryzae_rxn05326_oryzae_c0_oryzae_c: Hexanoyl-[acyl-carrier protein]:malonyl-CoA C-acyltransferase(decarboxylating, oxoacyl- and enoyl-reducing) | H+0 [oryzae_c] + NADH0 [oryzae_c] + (2E)-Hexenoyl-[acp]0 [oryzae_c] + 0.01 oryzae_rxn05326_oryzae_c0_oryzae_c lower bound [fraction_reaction] => NAD0 [oryzae_c] + Hexanoyl-ACP0 [oryzae_c] | several | 2.3.1.86 | oryzae_NC_016616_1_1687961_1689478 or oryzae_NC_016616_1_2188795_2187230 or oryzae_NC_016616_1_2339982_2339209 or oryzae_NC_016616_1_2983166_2981532 or oryzae_NC_016616_1_323658_322048 or oryzae_NC_016616_1_3243059_3243808 or oryzae_NC_016616_1_3448356_3446692 or oryzae_NC_016616_1_638917_637235 | -
oryzae__3HAD80_oryzae_c: (3R)-3-Hydroxybutanoyl-[acyl-carrier-protein] hydro-lyase | (R)-3-Hydroxyoctanoyl-[acylarrier protein]0 [oryzae_c] + 0.01 oryzae__3HAD80_oryzae_c upper bound [fraction_reaction] => H2O0 [oryzae_c] + (2E)-Octenoyl-[acp]0 [oryzae_c] | several | 2.3.1.86 | oryzae_NC_016616_1_1687961_1689478 or oryzae_NC_016616_1_2188795_2187230 or oryzae_NC_016616_1_2835412_2834942 or oryzae_NC_016616_1_2983166_2981532 or oryzae_NC_016616_1_323658_322048 or oryzae_NC_016616_1_3448356_3446692 or oryzae_NC_016616_1_638917_637235 | -
oryzae_rxn05325_oryzae_c0_oryzae_c: Octanoyl-[acyl-carrier protein]:malonyl-CoA C-acyltransferase(decarboxylating, oxoacyl- and enoyl-reducing) | H+0 [oryzae_c] + NADH0 [oryzae_c] + (2E)-Octenoyl-[acp]0 [oryzae_c] + 0.01 oryzae_rxn05325_oryzae_c0_oryzae_c lower bound [fraction_reaction] => NAD0 [oryzae_c] + Octanoyl-ACP0 [oryzae_c] | several | 2.3.1.86 | oryzae_NC_016616_1_1687961_1689478 or oryzae_NC_016616_1_2188795_2187230 or oryzae_NC_016616_1_2339982_2339209 or oryzae_NC_016616_1_2983166_2981532 or oryzae_NC_016616_1_323658_322048 or oryzae_NC_016616_1_3243059_3243808 or oryzae_NC_016616_1_3448356_3446692 or oryzae_NC_016616_1_638917_637235 | -
oryzae_AOXSr_oryzae_c: 6-Carboxyhexanoyl-CoA:L-alanine C-carboxyhexanoyltransferase (decarboxylating) | H+0 [oryzae_c] + L-Alanine0 [oryzae_c] + Pimeloyl-CoA0 [oryzae_c] + 0.01 oryzae_AOXSr_oryzae_c upper bound [fraction_reaction] => CO20 [oryzae_c] + CoA0 [oryzae_c] + 8-Amino-7-oxononanoate0 [oryzae_c] | several | 2.3.1.47 | oryzae_NC_016616_1_3077086_3078204 | -
oryzae_rxn05324_oryzae_c0_oryzae_c: Dodecanoyl-[acyl-carrier protein]:malonyl-CoA C-acyltransferase(decarboxylating, oxoacyl- and enoyl-reducing) | H+0 [oryzae_c] + NADH0 [oryzae_c] + (2E)-Dodecenoyl-[acp]0 [oryzae_c] + 0.01 oryzae_rxn05324_oryzae_c0_oryzae_c lower bound [fraction_reaction] => NAD0 [oryzae_c] + Dodecanoyl-ACP0 [oryzae_c] | several | 2.3.1.86 | oryzae_NC_016616_1_1687961_1689478 or oryzae_NC_016616_1_2188795_2187230 or oryzae_NC_016616_1_2339982_2339209 or oryzae_NC_016616_1_2983166_2981532 or oryzae_NC_016616_1_323658_322048 or oryzae_NC_016616_1_3243059_3243808 or oryzae_NC_016616_1_3448356_3446692 or oryzae_NC_016616_1_638917_637235 | -
oryzae__3OAR160_oryzae_c: (3R)-3-Hydroxypalmitoyl-[acyl-carrier-protein]:NADP+ oxidoreductase | NADP0 [oryzae_c] + R-3-hydroxypalmitoyl-acylarrierprotein-0 [oryzae_c] + 0.01 oryzae__3OAR160_oryzae_c upper bound [fraction_reaction] <=> H+0 [oryzae_c] + NADPH0 [oryzae_c] + 3-oxohexadecanoyl-acp0 [oryzae_c] + 0.01 oryzae__3OAR160_oryzae_c lower bound [fraction_reaction] | several | 2.3.1.86 | oryzae_NC_016616_1_1687961_1689478 or oryzae_NC_016616_1_2188795_2187230 or oryzae_NC_016616_1_2607386_2608138 or oryzae_NC_016616_1_2690080_2690805 or oryzae_NC_016616_1_2983166_2981532 or oryzae_NC_016616_1_323658_322048 or oryzae_NC_016616_1_3448356_3446692 or oryzae_NC_016616_1_638917_637235 | -
oryzae__3OAR60_oryzae_c: (3R)-3-Hydroxyhexanoyl-[acyl-carrier-protein]:NADP+ oxidoreductase | NADP0 [oryzae_c] + D-3-Hydroxyhexanoyl-[acp]0 [oryzae_c] + 0.01 oryzae__3OAR60_oryzae_c upper bound [fraction_reaction] <=> H+0 [oryzae_c] + NADPH0 [oryzae_c] + 3-Oxohexanoyl-[acp]0 [oryzae_c] + 0.01 oryzae__3OAR60_oryzae_c lower bound [fraction_reaction] | several | 2.3.1.86 | oryzae_NC_016616_1_1687961_1689478 or oryzae_NC_016616_1_2188795_2187230 or oryzae_NC_016616_1_2607386_2608138 or oryzae_NC_016616_1_2690080_2690805 or oryzae_NC_016616_1_2983166_2981532 or oryzae_NC_016616_1_323658_322048 or oryzae_NC_016616_1_3448356_3446692 or oryzae_NC_016616_1_638917_637235 | -
oryzae__3OAR100_oryzae_c: (3R)-3-Hydroxydecanoyl-[acyl-carrier-protein]:NADP+ oxidoreductase | H+0 [oryzae_c] + NADPH0 [oryzae_c] + 3-oxodecanoyl-acp0 [oryzae_c] + 0.01 oryzae__3OAR100_oryzae_c lower bound [fraction_reaction] => NADP0 [oryzae_c] + (R)-3-Hydroxydecanoyl-[acylarrier protein]0 [oryzae_c] | several | 2.3.1.86 | oryzae_NC_016616_1_1687961_1689478 or oryzae_NC_016616_1_2188795_2187230 or oryzae_NC_016616_1_2607386_2608138 or oryzae_NC_016616_1_2690080_2690805 or oryzae_NC_016616_1_2983166_2981532 or oryzae_NC_016616_1_323658_322048 or oryzae_NC_016616_1_3448356_3446692 or oryzae_NC_016616_1_638917_637235 | -
oryzae__3OAR40_1_oryzae_c: (3R)-3-Hydroxybutanoyl-[acyl-carrier protein]:NADP+ oxidoreductase | NADP0 [oryzae_c] + (R)-3-Hydroxybutanoyl-[acylarrier protein]0 [oryzae_c] + 0.01 oryzae__3OAR40_1_oryzae_c upper bound [fraction_reaction] <=> H+0 [oryzae_c] + NADPH0 [oryzae_c] + Acetoacetyl-ACP0 [oryzae_c] + 0.01 oryzae__3OAR40_1_oryzae_c lower bound [fraction_reaction] | several | 2.3.1.86 | oryzae_NC_016616_1_1687961_1689478 or oryzae_NC_016616_1_2188795_2187230 or oryzae_NC_016616_1_2607386_2608138 or oryzae_NC_016616_1_2690080_2690805 or oryzae_NC_016616_1_2983166_2981532 or oryzae_NC_016616_1_323658_322048 or oryzae_NC_016616_1_3448356_3446692 or oryzae_NC_016616_1_638917_637235 | -
oryzae__3OAR120_oryzae_c: (3R)-3-Hydroxydodecanoyl-[acyl-carrier-protein]:NADP+ oxidoreductase | NADP0 [oryzae_c] + D-3-Hydroxydodecanoyl-[acp]0 [oryzae_c] + 0.01 oryzae__3OAR120_oryzae_c upper bound [fraction_reaction] <=> H+0 [oryzae_c] + NADPH0 [oryzae_c] + 3-oxododecanoyl-acp0 [oryzae_c] + 0.01 oryzae__3OAR120_oryzae_c lower bound [fraction_reaction] | several | 2.3.1.86 | oryzae_NC_016616_1_1687961_1689478 or oryzae_NC_016616_1_2188795_2187230 or oryzae_NC_016616_1_2607386_2608138 or oryzae_NC_016616_1_2690080_2690805 or oryzae_NC_016616_1_2983166_2981532 or oryzae_NC_016616_1_323658_322048 or oryzae_NC_016616_1_3448356_3446692 or oryzae_NC_016616_1_638917_637235 | -
oryzae__3OAR80_oryzae_c: (3R)-3-Hydroxyoctanoyl-[acyl-carrier-protein]:NADP+ oxidoreductase | NADP0 [oryzae_c] + (R)-3-Hydroxyoctanoyl-[acylarrier protein]0 [oryzae_c] + 0.01 oryzae__3OAR80_oryzae_c upper bound [fraction_reaction] <=> H+0 [oryzae_c] + NADPH0 [oryzae_c] + 3-oxooctanoyl-acp0 [oryzae_c] + 0.01 oryzae__3OAR80_oryzae_c lower bound [fraction_reaction] | several | 2.3.1.86 | oryzae_NC_016616_1_1687961_1689478 or oryzae_NC_016616_1_2188795_2187230 or oryzae_NC_016616_1_2607386_2608138 or oryzae_NC_016616_1_2690080_2690805 or oryzae_NC_016616_1_2983166_2981532 or oryzae_NC_016616_1_323658_322048 or oryzae_NC_016616_1_3448356_3446692 or oryzae_NC_016616_1_638917_637235 | -
oryzae__3OAR140_oryzae_c: (3R)-3-Hydroxytetradecanoyl-[acyl-carrier-protein]:NADP+ oxidoreductase | NADP0 [oryzae_c] + (R)-3-Hydroxytetradecanoyl-[acylarrier-protein]0 [oryzae_c] + 0.01 oryzae__3OAR140_oryzae_c upper bound [fraction_reaction] <=> H+0 [oryzae_c] + NADPH0 [oryzae_c] + 3-oxotetradecanoyl-acp0 [oryzae_c] + 0.01 oryzae__3OAR140_oryzae_c lower bound [fraction_reaction] | several | 2.3.1.86 | oryzae_NC_016616_1_1687961_1689478 or oryzae_NC_016616_1_2188795_2187230 or oryzae_NC_016616_1_2607386_2608138 or oryzae_NC_016616_1_2690080_2690805 or oryzae_NC_016616_1_2983166_2981532 or oryzae_NC_016616_1_323658_322048 or oryzae_NC_016616_1_3448356_3446692 or oryzae_NC_016616_1_638917_637235 | -
oryzae_rxn07579_oryzae_c0_oryzae_c: R07765 | H+0 [oryzae_c] + NADH0 [oryzae_c] + (2E)-Octadecenoyl-[acp]0 [oryzae_c] + 0.01 oryzae_rxn07579_oryzae_c0_oryzae_c upper bound [fraction_reaction] => NAD0 [oryzae_c] + Stearoyl-[acylarrier protein]0 [oryzae_c] | several | 1.3.1.9 | oryzae_NC_016616_1_2339982_2339209 or oryzae_NC_016616_1_3243059_3243808 | -
oryzae_rxn07987_oryzae_c0_oryzae_c: 3-oxoacyl-[acyl-carrier-protein] reductase (n-C12:1) | H+0 [oryzae_c] + NADPH0 [oryzae_c] + 3-oxois-dodec-5-enoyl-[acylarrier protein]0 [oryzae_c] + 0.01 oryzae_rxn07987_oryzae_c0_oryzae_c upper bound [fraction_reaction] <=> NADP0 [oryzae_c] + (R)-3-hydroxyis-dodec-5-enoyl-[acylarrier protein]0 [oryzae_c] + 0.01 oryzae_rxn07987_oryzae_c0_oryzae_c lower bound [fraction_reaction] | several | 1.1.1.100 | oryzae_NC_016616_1_2607386_2608138 or oryzae_NC_016616_1_2690080_2690805 | -
oryzae_rxn07976_oryzae_c0_oryzae_c: 3-hydroxyacyl-[acyl-carrier-protein] dehydratase (n-C12:1) | (R)-3-hydroxyis-dodec-5-enoyl-[acylarrier protein]0 [oryzae_c] + 0.01 oryzae_rxn07976_oryzae_c0_oryzae_c upper bound [fraction_reaction] => H2O0 [oryzae_c] + trans-3is-5-dodecenoyl-[acylarrier protein]0 [oryzae_c] | several | 4.2.1.59, 4.2.1.58, 4.2.1.60, 4.2.1.61 | oryzae_NC_016616_1_2835412_2834942 | -
oryzae_rxn07989_oryzae_c0_oryzae_c: 3-oxoacyl-[acyl-carrier-protein] reductase (n-C14:1) | H+0 [oryzae_c] + NADPH0 [oryzae_c] + 3-oxois-myristol-7-eoyl-[acylarrier protein]0 [oryzae_c] + 0.01 oryzae_rxn07989_oryzae_c0_oryzae_c upper bound [fraction_reaction] <=> NADP0 [oryzae_c] + (R)-3-hydroxyis-myristol-7-eoyl-[acylarrier protein]0 [oryzae_c] + 0.01 oryzae_rxn07989_oryzae_c0_oryzae_c lower bound [fraction_reaction] | several | 1.1.1.100 | oryzae_NC_016616_1_2607386_2608138 or oryzae_NC_016616_1_2690080_2690805 | -
oryzae_rxn07977_oryzae_c0_oryzae_c: 3-hydroxyacyl-[acyl-carrier-protein] dehydratase (n-C14:1) | (R)-3-hydroxyis-myristol-7-eoyl-[acylarrier protein]0 [oryzae_c] + 0.01 oryzae_rxn07977_oryzae_c0_oryzae_c upper bound [fraction_reaction] => H2O0 [oryzae_c] + trans-3is-7-myristoleoyl-[acylarrier protein]0 [oryzae_c] | several | 4.2.1.59, 4.2.1.58, 4.2.1.60, 4.2.1.61 | oryzae_NC_016616_1_2835412_2834942 | -
oryzae_rxn07991_oryzae_c0_oryzae_c: 3-oxoacyl-[acyl-carrier-protein] reductase (n-C16:1) | H+0 [oryzae_c] + NADPH0 [oryzae_c] + 3-oxois-palm-9-eoyl-[acylarrier protein]0 [oryzae_c] + 0.01 oryzae_rxn07991_oryzae_c0_oryzae_c upper bound [fraction_reaction] <=> NADP0 [oryzae_c] + (R)-3-hydroxyis-palm-9-eoyl-[acylarrier protein]0 [oryzae_c] + 0.01 oryzae_rxn07991_oryzae_c0_oryzae_c lower bound [fraction_reaction] | several | 1.1.1.100 | oryzae_NC_016616_1_2607386_2608138 or oryzae_NC_016616_1_2690080_2690805 | -
oryzae_rxn07978_oryzae_c0_oryzae_c: 3-hydroxyacyl-[acyl-carrier-protein] dehydratase (n-C16:1) | (R)-3-hydroxyis-palm-9-eoyl-[acylarrier protein]0 [oryzae_c] + 0.01 oryzae_rxn07978_oryzae_c0_oryzae_c upper bound [fraction_reaction] => H2O0 [oryzae_c] + trans-3is-9-palmitoleoyl-[acylarrier protein]0 [oryzae_c] | several | 4.2.1.59, 4.2.1.58, 4.2.1.60, 4.2.1.61 | oryzae_NC_016616_1_2835412_2834942 | -
oryzae_rxn07992_oryzae_c0_oryzae_c: 3-oxoacyl-[acyl-carrier-protein] reductase (n-C18:0) | H+0 [oryzae_c] + NADPH0 [oryzae_c] + 3-Oxooctadecanoyl-[acylarrier protein]0 [oryzae_c] + 0.01 oryzae_rxn07992_oryzae_c0_oryzae_c upper bound [fraction_reaction] <=> NADP0 [oryzae_c] + R-3-Hydroxyoctadecanoyl-acylarrierprotein-0 [oryzae_c] + 0.01 oryzae_rxn07992_oryzae_c0_oryzae_c lower bound [fraction_reaction] | several | 1.1.1.100 | oryzae_NC_016616_1_2607386_2608138 or oryzae_NC_016616_1_2690080_2690805 | -
oryzae_rxn07993_oryzae_c0_oryzae_c: 3-oxoacyl-[acyl-carrier-protein] reductase (n-C18:1) | H+0 [oryzae_c] + NADPH0 [oryzae_c] + 3-oxois-vacc-11-enoyl-[acylarrier protein]0 [oryzae_c] + 0.01 oryzae_rxn07993_oryzae_c0_oryzae_c upper bound [fraction_reaction] <=> NADP0 [oryzae_c] + (R)-3-hydroxyis-vacc-11-enoyl-[acylarrier protein]0 [oryzae_c] + 0.01 oryzae_rxn07993_oryzae_c0_oryzae_c lower bound [fraction_reaction] | several | 1.1.1.100 | oryzae_NC_016616_1_2607386_2608138 or oryzae_NC_016616_1_2690080_2690805 | -
oryzae_rxn07980_oryzae_c0_oryzae_c: 3-hydroxyacyl-[acyl-carrier-protein] dehydratase (n-C18:1) | (R)-3-hydroxyis-vacc-11-enoyl-[acylarrier protein]0 [oryzae_c] + 0.01 oryzae_rxn07980_oryzae_c0_oryzae_c upper bound [fraction_reaction] => H2O0 [oryzae_c] + trans-3is-11-vacceoyl-[acylarrier protein]0 [oryzae_c] | several | 4.2.1.59, 4.2.1.58, 4.2.1.60, 4.2.1.61 | oryzae_NC_016616_1_2835412_2834942 | -

Genes: oryzae_NC_016616_1_3077086_3078204, oryzae_NC_016616_1_1687961_1689478, oryzae_NC_016616_1_2188795_2187230, oryzae_NC_016616_1_2339982_2339209, oryzae_NC_016616_1_2983166_2981532, oryzae_NC_016616_1_323658_322048, oryzae_NC_016616_1_3243059_3243808, oryzae_NC_016616_1_3448356_3446692, oryzae_NC_016616_1_638917_637235, oryzae_NC_016616_1_2835412_2834942, oryzae_NC_016616_1_2607386_2608138, oryzae_NC_016616_1_2690080_2690805